One subsystem of iCHO3K_cho_prod_generic_unblocked (LewisLabUCSD/iCHO3K), a genome-scale metabolic model of an organism or community that the file does not name: 60 reactions and 3 genes.
The model file names no subsystems; reactions are grouped by the subsystem or pathway that their identifiers have in BiGG, VMH, KEGG or MetaCyc, so a group may be only a fragment of its pathway.

1. tanslocation of 1-alpha,25-Dihydroxyvitamin D3 to nucleus
   1-alpha,25-dihydroxyvitamin d3 [cytosol] → 1-alpha,25-dihydroxyvitamin d3 [nucleus]
   Genes: 100767048

2. 35cGMP nuclear transport
   3',5'-cyclic gmp [cytosol] ⇌ 3',5'-cyclic gmp [nucleus]

3. transport of GABA
   4-aminobutanoate [cytosol] → 4-aminobutanoate [nucleus]

4. acetyl-CoA transport, nuclear
   acetyl-coa [cytosol] ⇌ acetyl-coa [nucleus]

5. Acetylcholin transport, nuclear trhough pores
   acetylcholine [nucleus] ⇌ acetylcholine [cytosol]

6. N-acetylneuraminate nuclear import
   n-acetylneuraminate [cytosol] → n-acetylneuraminate [nucleus]

7. ATP diffusion in nucleus
   atp c10h12n5o13p3 [cytosol] ⇌ atp c10h12n5o13p3 [nucleus]

8. biocytin transport, nuclear
   biocyt c [cytosol] ⇌ biocyt c [nucleus]

9. Biotin transport, nuclear
   biotin [cytosol] ⇌ biotin [nucleus]

10. Choline transport, nuclear through pores
   choline c5h14no [cytosol] ⇌ choline c5h14no [nucleus]

11. CMP-Sia nuclear export
   cmp-n-acetylneuraminate [nucleus] → cmp-n-acetylneuraminate [cytosol]

12. coenzyme A transport, nuclear
   CoA [cytosol] ⇌ CoA [nucleus]

13. CTP diffusion in nucleus
   ctp c9h12n3o14p3 [cytosol] ⇌ ctp c9h12n3o14p3 [nucleus]

14. cytidine transport in nucleus
   cytidine [cytosol] ⇌ cytidine [nucleus]

15. dATP diffusion in nucleus
   datp c10h12n5o12p3 [cytosol] ⇌ datp c10h12n5o12p3 [nucleus]

16. dCTP diffusion in nucleus
   dctp c9h12n3o13p3 [cytosol] ⇌ dctp c9h12n3o13p3 [nucleus]

17. dGTP diffusion in nucleus
   dgtp c10h12n5o13p3 [cytosol] ⇌ dgtp c10h12n5o13p3 [nucleus]

18. dIDP nuclear transport
   didp; 2'-deoxyinosine-5'-diphosphate(3-) [cytosol] ⇌ didp; 2'-deoxyinosine-5'-diphosphate(3-) [nucleus]

19. dITP nuclear transport
   ditp(4-) [cytosol] ⇌ ditp(4-) [nucleus]

20. dNAD transport, nuclear trhough pore
   deamino-nad+ [cytosol] ⇌ deamino-nad+ [nucleus]

21. dTDP nuclear transport
   dtdp c10h13n2o11p2 [cytosol] ⇌ dtdp c10h13n2o11p2 [nucleus]

22. dTTP diffusion in nucleus
   dttp c10h13n2o14p3 [cytosol] ⇌ dttp c10h13n2o14p3 [nucleus]

23. dUDP nuclear transport
   dudp c9h11n2o11p2 [cytosol] ⇌ dudp c9h11n2o11p2 [nucleus]

24. dUMP nuclear transport
   dump c9h11n2o8p [cytosol] ⇌ dump c9h11n2o8p [nucleus]

25. deoxyuridine transport in nucleus
   deoxyuridine [cytosol] ⇌ deoxyuridine [nucleus]

26. Formate transport, nuclear
   formate [cytosol] ⇌ formate [nucleus]

27. GMP nuclear transport
   gmp c10h12n5o8p [cytosol] ⇌ gmp c10h12n5o8p [nucleus]

28. GTP diffusion in nucleus
   gtp c10h12n5o14p3 [cytosol] ⇌ gtp c10h12n5o14p3 [nucleus]

29. hydrogen peroxide nuclear transport
   hydrogen peroxide [cytosol] ⇌ hydrogen peroxide [nucleus]

30. H2O transport, nuclear
   h2o [nucleus] ⇌ h2o [cytosol]

31. Prostaglandin-Endoperoxide Synthase
   H+ + NADPH + o2 + 5,8,11,14,17-eicosapentenoic acid → 18r-hepe + h2o + NADP+  (cytosol)
   Genes: 100751220 or 100770867

32. HMR 8476
   deoxycytidine [cytosol] ⇌ deoxycytidine [nucleus]

33. IDP nuclear transport
   idp c10h11n4o11p2 [cytosol] ⇌ idp c10h11n4o11p2 [nucleus]

34. ITP nuclear transport
   itp c10h11n4o14p3 [cytosol] ⇌ itp c10h11n4o14p3 [nucleus]

35. L-lysine transport, nuclear
   l-lysinium(1+) [cytosol] ⇌ l-lysinium(1+) [nucleus]

36. inositol 1,3,4,5,6-pentakisphosphate nuclear transport (diffusion)
   myo-inositol 1,3,4,5,6-pentakisphosphate(10-) [cytosol] ⇌ myo-inositol 1,3,4,5,6-pentakisphosphate(10-) [nucleus]

37. inositol 1,4-bisphosphate nuclear transport (diffusion)
   1d-myo-inositol 1,4-bisphosphate [cytosol] ⇌ 1d-myo-inositol 1,4-bisphosphate [nucleus]

38. inositol 1-phosphate nuclear transport (diffusion)
   1d-myo-inositol 1-phosphate(2-) [cytosol] ⇌ 1d-myo-inositol 1-phosphate(2-) [nucleus]

39. inositol hexakisphosphate nuclear transport (diffusion)
   Phytic acid [cytosol] ⇌ Phytic acid [nucleus]

40. NAD transport, nuclear through pores
   NAD+ [nucleus] ⇌ NAD+ [cytosol]

41. ammonia nuclear transport
   ammonium [cytosol] ⇌ ammonium [nucleus]

42. NICRNT transport, nuclear trhough pore
   nicotinate d-ribonucleotide [cytosol] ⇌ nicotinate d-ribonucleotide [nucleus]

43. NMN transport, nuclear through pore
   nmn c11h14n2o8p [cytosol] ⇌ nmn c11h14n2o8p [nucleus]

44. superoxide anion transport via diffusion (nucleus)
   superoxide anion [cytosol] ⇌ superoxide anion [nucleus]

45. O2 nuclear transport
   o2 [cytosol] ⇌ o2 [nucleus]

46. phosphatidate transport, nuclear
   phosphatidate(2-) [cytosol] ⇌ phosphatidate(2-) [nucleus]

47. phosphatidylinositol nuclear transport (diffusion)
   1-phosphatidyl-1d-myo-inositol(1-) [cytosol] ⇌ 1-phosphatidyl-1d-myo-inositol(1-) [nucleus]

48. phosphatidylinositol 4,5-bisphosphate nuclear transport (diffusion)
   phosphatidylinositol 4,5-bisphosphate [cytosol] ⇌ phosphatidylinositol 4,5-bisphosphate [nucleus]

49. phosphatidylinositol 4-phosphate nuclear transport (diffusion)
   1-phosphatidyl-1d-myo-inositol 4-phosphate(3-) [cytosol] ⇌ 1-phosphatidyl-1d-myo-inositol 4-phosphate(3-) [nucleus]

50. peptide (lysine) nuclear transport via diffusion
   peptidyl-l-lysine [extracellular space] ⇌ peptidyl-l-lysine [nucleus]

51. phosphate transport, nuclear
   phosphate [nucleus] ⇌ phosphate [cytosol]

52. 5-diphosphatidylinositol pentakisphosphate nuclear transport (diffusion)
   5 diphosphoinositol pentakisphosphate c6h6o27p7 [cytosol] ⇌ 5 diphosphoinositol pentakisphosphate c6h6o27p7 [nucleus]

53. Inorganic triphosphate transport through nuclear pore
   inorganic triphosphate [cytosol] ⇌ triphosphate(4-) [nucleus]

54. UMP nuclear transport
   ump c9h11n2o9p [cytosol] ⇌ ump c9h11n2o9p [nucleus]

55. Uridine transport in nucleus
   uridine [cytosol] ⇌ uridine [nucleus]

56. UTP diffusion in nucleus
   Uridine 5'-triphosphate [cytosol] ⇌ Uridine 5'-triphosphate [nucleus]

57. Transport reaction
   diphosphate [cytosol] ⇌ diphosphate [nucleus]

58. Sphinganine Intracellular Transport
   sphinganine c18h40no2 [cytosol] ⇌ sphinganine [nucleus]

59. Sphingosine Intracellular Transport
   sphingosine cytosol [cytosol] ⇌ sphingosine [nucleus]

60. Transport of Gd1A
   n-acetylneuraminosyl-d-galactosyl-n-acetyl-d-galactosaminyl-(n-acetylneuraminosyl)-d-galactosyl-d-glucosylceramide dianion [cytosol] → n-acetylneuraminosyl-d-galactosyl-n-acetyl-d-galactosaminyl-(n-acetylneuraminosyl)-d-galactosyl-d-glucosylceramide dianion [nucleus]

Subsystem: Transport, Nuclear